Transport in an organism or community that the file does not name
Subsystem of GCF_001423985 (apachecolab/GEM-Generation-Pipeline), a genome-scale metabolic model of an organism or community that the file does not name. It holds 108 reactions and 53 genes.
The model file names no subsystems; reactions are grouped by the subsystem or pathway that their identifiers have in BiGG, VMH, KEGG or MetaCyc, so a group may be only a fragment of its pathway.

1. 2-Oxobutanoate transport (transport mechanism unknown - evidence from biolog data)
   2-Oxobutanoate [extracellular space] ⇌ 2-Oxobutanoate [cytosol]

2. 2 Phosphoglycolate transport inout via proton symport
   2-Phosphoglycolate [extracellular space] + H+ [extracellular space] ⇌ 2-Phosphoglycolate [cytosol] + H+ [cytosol]

3. MNXR68734
   4-Hydroxy-benzyl alcohol [extracellular space] ⇌ 4-Hydroxy-benzyl alcohol [cytosol]

4. Dipeptide transport via ABC system ala-gln
   Ala-Gln [extracellular space] + ATP [cytosol] + H2O [cytosol] → ADP [cytosol] + Ala-Gln [cytosol] + H+ [cytosol] + Phosphate [cytosol]
   Genes: WP_056072194.1

5. Dipeptide transport via ABC system ala-gly
   L-alanylglycine [extracellular space] + ATP [cytosol] + H2O [cytosol] → ADP [cytosol] + L-alanylglycine [cytosol] + H+ [cytosol] + Phosphate [cytosol]
   Genes: WP_056072194.1

6. Dipeptide transport via ABC system ala-his
   Ala-His [extracellular space] + ATP [cytosol] + H2O [cytosol] → ADP [cytosol] + Ala-His [cytosol] + H+ [cytosol] + Phosphate [cytosol]
   Genes: WP_056072194.1

7. Dipeptide transport via ABC system ala-leu
   Ala-Leu [extracellular space] + ATP [cytosol] + H2O [cytosol] → ADP [cytosol] + Ala-Leu [cytosol] + H+ [cytosol] + Phosphate [cytosol]
   Genes: WP_056072194.1

8. Dipeptide transport via ABC system ala-thr
   Ala-L-Thr-L [extracellular space] + ATP [cytosol] + H2O [cytosol] → ADP [cytosol] + Ala-L-Thr-L [cytosol] + H+ [cytosol] + Phosphate [cytosol]
   Genes: WP_056072194.1

9. L-alanine transport via ABC system
   L-Alanine [extracellular space] + ATP [cytosol] + H2O [cytosol] → ADP [cytosol] + L-Alanine [cytosol] + H+ [cytosol] + Phosphate [cytosol]
   Genes: WP_056072895.1

10. Arsenite transport via diffusion (extracellular to cytoplasm)
   Arsenite [cytosol] ⇌ Arsenite [extracellular space]

11. L-aspartate transport via ABC system, EC 3.6.3.21
   L-Aspartate [extracellular space] + ATP [cytosol] + H2O [cytosol] → ADP [cytosol] + L-Aspartate [cytosol] + H+ [cytosol] + Phosphate [cytosol]
   Genes: WP_056072895.1

12. Cytochrome c peroxidase
   2 Ferrocytochrome c C42H53FeN8O6S2 [cytosol] + Hydrogen peroxide [periplasm] → 2 Ferricytochrome c C42H52FeN8O6S2 [cytosol] + 2 H2O [periplasm]
   Genes: WP_056070733.1

13. Cadmium transport out via ABC system, EC 3.6.3.3, 3.6.3.46
   ATP [cytosol] + Cadmium [cytosol] + H2O [cytosol] → ADP [cytosol] + Cadmium [extracellular space] + H+ [cytosol] + Phosphate [cytosol]
   Genes: WP_082482191.1

14. Cadminum transport out via antiport
   Cadmium [cytosol] + H+ [extracellular space] + Potassium [extracellular space] → Cadmium [extracellular space] + H+ [cytosol] + Potassium [cytosol]
   Genes: WP_056070214.1

15. Potassium transport via uniport (facilitated diffusion)
   Potassium [extracellular space] ⇌ Potassium [cytosol]
   Genes: WP_056065861.1

16. Methanethiol diffusion
   Methanethiol [extracellular space] ⇌ Methanethiol [cytosol]

17. Choline sulfate transport in via ABC system
   ATP [cytosol] + Choline sulfate [extracellular space] + H2O [cytosol] → ADP [cytosol] + Choline sulfate [cytosol] + H+ [cytosol] + Phosphate [cytosol]
   Genes: WP_056067658.1

18. Citrate transport in via Ca complex
   Calcium [extracellular space] + Citrate [extracellular space] + H+ [extracellular space] → Calcium [cytosol] + Citrate [cytosol] + H+ [cytosol]

19. L-carnitine transport via ABC system
   ATP [cytosol] + L-Carnitine [extracellular space] + H2O [cytosol] → ADP [cytosol] + L-Carnitine [cytosol] + H+ [cytosol] + Phosphate [cytosol]
   Genes: WP_056067658.1

20. Chromate transport out via proton antiport
   Chromate [cytosol] + H+ [extracellular space] → Chromate [extracellular space] + H+ [cytosol]

21. L-cysteine transport via ABC system, EC 3.6.3.21
   ATP [cytosol] + L-Cysteine [extracellular space] + H2O [cytosol] → ADP [cytosol] + L-Cysteine [cytosol] + H+ [cytosol] + Phosphate [cytosol]
   Genes: WP_056068962.1 or WP_056072895.1

22. Major Facilitator(MFS) TCDB:2.A.1.14.6
   Chloride [extracellular space] ⇌ Chloride [cytosol]
   Genes: WP_056066267.1

23. Dodecanoate transport via proton symport
   Dodecanoate (n-C12:0) [periplasm] + H+ [periplasm] → Dodecanoate (n-C12:0) [cytosol] + H+ [cytosol]

24. Dipeptide transport via ABC system  ala asp
   Ala L asp L [extracellular space] + ATP [cytosol] + H2O [cytosol] → ADP [cytosol] + Ala L asp L [cytosol] + H+ [cytosol] + Phosphate [cytosol]
   Genes: WP_056072194.1 or (WP_056065763.1 and WP_056072213.1 and WP_056072841.1)

25. Dipeptide transport via ABC system  gly glu
   ATP [cytosol] + Gly glu L [extracellular space] + H2O [cytosol] → ADP [cytosol] + Gly glu L [cytosol] + H+ [cytosol] + Phosphate [cytosol]
   Genes: WP_056072194.1 or (WP_056065763.1 and WP_056072213.1 and WP_056072841.1)

26. Dipeptide transport via ABC system  met ala
   ATP [cytosol] + H2O [cytosol] + Met L ala L C8H16N2O3S [extracellular space] → ADP [cytosol] + H+ [cytosol] + Met L ala L C8H16N2O3S [cytosol] + Phosphate [cytosol]
   Genes: WP_056072194.1 or (WP_056065763.1 and WP_056072213.1 and WP_056072841.1)

27. Dipeptide transport via ABC system  gly asp
   ATP [cytosol] + Gly asp L [extracellular space] + H2O [cytosol] → ADP [cytosol] + Gly asp L [cytosol] + H+ [cytosol] + Phosphate [cytosol]
   Genes: WP_056072194.1 or (WP_056065763.1 and WP_056072213.1 and WP_056072841.1)

28. Dipeptide transport via ABC system  gly pro L
   ATP [cytosol] + Gly pro L C7H12N2O3 [extracellular space] + H2O [cytosol] → ADP [cytosol] + Gly pro L C7H12N2O3 [cytosol] + H+ [cytosol] + Phosphate [cytosol]
   Genes: WP_056072194.1 or (WP_056065763.1 and WP_056072213.1 and WP_056072841.1)

29. Dipeptide transport via ABC system  cgly
   ATP [cytosol] + Cys Gly [extracellular space] + H2O [cytosol] → ADP [cytosol] + Cys Gly [cytosol] + H+ [cytosol] + Phosphate [cytosol]
   Genes: WP_056072194.1 or (WP_056065763.1 and WP_056072213.1 and WP_056072841.1)

30. Dipeptide transport via ABC system  ala glu
   Ala L glu L [extracellular space] + ATP [cytosol] + H2O [cytosol] → ADP [cytosol] + Ala L glu L [cytosol] + H+ [cytosol] + Phosphate [cytosol]
   Genes: WP_056072194.1 or (WP_056065763.1 and WP_056072213.1 and WP_056072841.1)

31. Dipeptide transport via ABC system  gly asn
   ATP [cytosol] + Gly asn L [extracellular space] + H2O [cytosol] → ADP [cytosol] + Gly asn L [cytosol] + H+ [cytosol] + Phosphate [cytosol]
   Genes: WP_056072194.1 or (WP_056065763.1 and WP_056072213.1 and WP_056072841.1)

32. S-methyl-5-thio-D-ribose 1-phosphate transport via diffusion
   5-Methylthio-5-deoxy-D-ribulose 1-phosphate [cytosol] → 5-Methylthio-5-deoxy-D-ribulose 1-phosphate [extracellular space]

33. Iron (II) transport via ABC system
   ATP [cytosol] + Fe2+ [extracellular space] + H2O [cytosol] → ADP [cytosol] + Fe2+ [cytosol] + H+ [cytosol] + Phosphate [cytosol]
   Genes: WP_056067320.1 or WP_056067322.1 or WP_056068398.1 or WP_056071309.1 or WP_056072760.1 or WP_056072764.1

34. Iron (III) transport via ABC system, EC 3.6.3.30
   ATP [cytosol] + Iron (Fe3+) [extracellular space] + H2O [cytosol] → ADP [cytosol] + Iron (Fe3+) [cytosol] + H+ [cytosol] + Phosphate [cytosol]
   Genes: WP_056069521.1 or WP_056069736.1

35. Iron  III  dicitrate transport via ABC system
   ATP [cytosol] + 2 Citrate [extracellular space] + Iron (Fe3+) [extracellular space] + H2O [cytosol] → ADP [cytosol] + 2 Citrate [cytosol] + Iron (Fe3+) [cytosol] + H+ [cytosol] + Phosphate [cytosol]
   Genes: WP_082482237.1 or (WP_056065898.1 and WP_082482237.1)

36. Folate transport via proton simport
   Folate [extracellular space] + H+ [extracellular space] → Folate [cytosol] + H+ [cytosol]

37. Fumarate reversible transport via symport
   Fumarate [extracellular space] + H+ [extracellular space] → Fumarate [cytosol] + H+ [cytosol]
   Genes: WP_056068901.1 or WP_056071911.1

38. D galactose transport in via proton symport
   D-Galactose [extracellular space] + H+ [extracellular space] → D-Galactose [cytosol] + H+ [cytosol]
   Genes: WP_056070850.1 or WP_056072127.1

39. L-glutamine transport via ABC system, EC 3.6.3.21
   ATP [cytosol] + L-Glutamine [extracellular space] + H2O [cytosol] → ADP [cytosol] + L-Glutamine [cytosol] + H+ [cytosol] + Phosphate [cytosol]
   Genes: WP_056068962.1 or WP_056069097.1 or WP_056072895.1

40. Glucan transport via ATP transporter
   ATP [cytosol] + Beta-1,3/1,4-glucan (Barley, n=6, Glc beta1->3,4 Glc) [extracellular space] + H2O [cytosol] → ADP [cytosol] + Beta-1,3/1,4-glucan (Barley, n=6, Glc beta1->3,4 Glc) [cytosol] + H+ [cytosol] + Phosphate [cytosol]

41. Glucan transport via ATP transporter
   ATP [cytosol] + Beta-1,3/1,4-glucan (Barley, n=4, Glc beta1->3,4 Glc) [extracellular space] + H2O [cytosol] → ADP [cytosol] + Beta-1,3/1,4-glucan (Barley, n=4, Glc beta1->3,4 Glc) [cytosol] + H+ [cytosol] + Phosphate [cytosol]

42. L-glutamate transport via ABC system, EC 3.6.3.21
   ATP [cytosol] + L-Glutamate [extracellular space] + H2O [cytosol] → ADP [cytosol] + L-Glutamate [cytosol] + H+ [cytosol] + Phosphate [cytosol]
   Genes: WP_056072895.1

43. Na+/glutamate symport
   L-Glutamate [extracellular space] + Sodium [extracellular space] → L-Glutamate [cytosol] + Sodium [cytosol]
   Genes: WP_056067739.1

44. Glycine betaine transport via ABC system
   ATP [cytosol] + Glycine betaine [extracellular space] + H2O [cytosol] → ADP [cytosol] + Glycine betaine [cytosol] + H+ [cytosol] + Phosphate [cytosol]
   Genes: WP_056067193.1 or WP_056067658.1 or (WP_056068962.1 and WP_056069736.1)

45. Gly-Cys ABC transporters
   ATP [cytosol] + Gly-Cys [extracellular space] + H2O [cytosol] → ADP [cytosol] + Gly-Cys [cytosol] + Phosphate [cytosol]
   Genes: WP_056072194.1

46. Dipeptide transport via ABC system gly-gln
   ATP [cytosol] + Gly-Gln [extracellular space] + H2O [cytosol] → ADP [cytosol] + Gly-Gln [cytosol] + H+ [cytosol] + Phosphate [cytosol]
   Genes: WP_056072194.1

47. Tripeptide transport
   ATP [cytosol] + Glycine-glycine-glutamine tripeptide [extracellular space] + H2O [cytosol] → ADP [cytosol] + Glycine-glycine-glutamine tripeptide [cytosol] + H+ [cytosol] + Phosphate [cytosol]
   Genes: WP_056072194.1

48. Gly-Leu ABC transporters
   ATP [cytosol] + Gly-Leu [extracellular space] + H2O [cytosol] → ADP [cytosol] + Gly-Leu [cytosol] + Phosphate [cytosol]
   Genes: WP_056072194.1

49. Dipeptide transport via ABC system gly-met
   ATP [cytosol] + Gly-Met [extracellular space] + H2O [cytosol] → ADP [cytosol] + Gly-Met [cytosol] + H+ [cytosol] + Phosphate [cytosol]
   Genes: WP_056072194.1

50. Gly-Phe ABC transporters
   ATP [cytosol] + Gly-Phe [extracellular space] + H2O [cytosol] → ADP [cytosol] + Gly-Phe [cytosol] + Phosphate [cytosol]
   Genes: WP_056072194.1

51. Gly-Try ABC transporters
   ATP [cytosol] + Gly-Tyr [extracellular space] + H2O [cytosol] → ADP [cytosol] + Gly-Tyr [cytosol] + Phosphate [cytosol]
   Genes: WP_056072194.1

52. Glutathione transport
   ATP [cytosol] + Reduced glutathione [extracellular space] + H2O [cytosol] → ADP [cytosol] + Reduced glutathione [cytosol] + H+ [cytosol] + Phosphate [cytosol]
   Genes: WP_056067413.1 or WP_056068962.1 or WP_056072895.1

53. H2s transport (diffusion)
   Hydrogen sulfide [cytosol] ⇌ Hydrogen sulfide [extracellular space]
   Genes: none (spontaneous)

54. L-histidine transport via ABC system, EC 3.6.3.21
   ATP [cytosol] + H2O [cytosol] + L-Histidine [extracellular space] → ADP [cytosol] + H+ [cytosol] + L-Histidine [cytosol] + Phosphate [cytosol]
   Genes: WP_056072895.1

55. Hydroxymethl pyrimidine phosphate ABC transport
   4-Amino-5-hydroxymethyl-2-methylpyrimidine [extracellular space] + ATP [cytosol] + H2O [cytosol] → 4-Amino-5-hydroxymethyl-2-methylpyrimidine [cytosol] + ADP [cytosol] + H+ [cytosol] + Phosphate [cytosol]
   Genes: WP_056067803.1

56. Indoleacetaldehyde transport  extracellular
   Indole 3 acetaldehyde [cytosol] ⇌ Indole 3 acetaldehyde [extracellular space]

57. L-isoleucine transport via ABC system
   ATP [cytosol] + H2O [cytosol] + L-Isoleucine [extracellular space] → ADP [cytosol] + H+ [cytosol] + L-Isoleucine [cytosol] + Phosphate [cytosol]
   Genes: WP_056072895.1

58. Potassium ABC transporter, EC 3.6.3.10, 3.6.3.12
   ATP [cytosol] + H2O [cytosol] + Potassium [extracellular space] → ADP [cytosol] + H+ [cytosol] + Potassium [cytosol] + Phosphate [cytosol]
   Genes: WP_056066612.1 or (WP_056066612.1 and WP_056066614.1) or (WP_056066610.1 and WP_056066612.1 and WP_056066614.1)

59. Lactose transport via ABC system (import)
   ATP [cytosol] + H2O [cytosol] + Lactose [extracellular space] → ADP [cytosol] + H+ [cytosol] + Lactose [cytosol] + Phosphate [cytosol]

60. L-leucine transport via ABC system
   ATP [cytosol] + H2O [cytosol] + L-Leucine [extracellular space] → ADP [cytosol] + H+ [cytosol] + L-Leucine [cytosol] + Phosphate [cytosol]
   Genes: WP_056072895.1

61. Tripeptide transport
   ATP [cytosol] + H2O [cytosol] + Lysine-glutamine-glycine tripeptide [extracellular space] → ADP [cytosol] + H+ [cytosol] + Lysine-glutamine-glycine tripeptide [cytosol] + Phosphate [cytosol]
   Genes: WP_056072194.1

62. Maltose transport via ABC system, EC 3.6.3.19
   ATP [cytosol] + H2O [cytosol] + Maltose [extracellular space] → ADP [cytosol] + H+ [cytosol] + Maltose [cytosol] + Phosphate [cytosol]

63. L malate reversible transport via proton symport
   H+ [extracellular space] + L-Malate [extracellular space] → H+ [cytosol] + L-Malate [cytosol]
   Genes: WP_056068901.1 or WP_056071911.1

64. Namalate symporter
   L-Malate [extracellular space] + Sodium [extracellular space] → L-Malate [cytosol] + Sodium [cytosol]
   Genes: WP_056071911.1

65. L methionine R oxide transport via ABC system
   ATP [cytosol] + H2O [cytosol] + L methionine R oxide [extracellular space] → ADP [cytosol] + H+ [cytosol] + L methionine R oxide [cytosol] + Phosphate [cytosol]
   Genes: WP_056069097.1

66. L methionine S oxide transport via ABC system
   ATP [cytosol] + H2O [cytosol] + L Methionine S oxide [extracellular space] → ADP [cytosol] + H+ [cytosol] + L Methionine S oxide [cytosol] + Phosphate [cytosol]
   Genes: WP_056069097.1

67. L-methionine transport via ABC system
   ATP [cytosol] + H2O [cytosol] + L-Methionine [extracellular space] → ADP [cytosol] + H+ [cytosol] + L-Methionine [cytosol] + Phosphate [cytosol]
   Genes: WP_056069097.1 or WP_056072895.1

68. Manganese transport via ABC system, EC 3.6.3.35
   ATP [cytosol] + H2O [cytosol] + Manganese [extracellular space] → ADP [cytosol] + H+ [cytosol] + Manganese [cytosol] + Phosphate [cytosol]
   Genes: WP_056066265.1

69. Manganese transport in via proton symport
   H+ [extracellular space] + Manganese [extracellular space] → H+ [cytosol] + Manganese [cytosol]
   Genes: WP_056067316.1

70. PIMEtr
   Pimelate [extracellular space] → Pimelate [cytosol]

71. Inorganic diphosphatase (sodium translocation)
   H2O [cytosol] + Sodium [cytosol] + Diphosphate [cytosol] → H+ [cytosol] + Sodium [extracellular space] + 2 Phosphate [cytosol]
   Genes: WP_056072555.1

72. Tripeptide Opp3 transport
   ATP [cytosol] + H2O [cytosol] + Proline-histidine-glutamine tripeptide [extracellular space] → ADP [cytosol] + H+ [cytosol] + Phosphate [cytosol] + Proline-histidine-glutamine tripeptide [cytosol]
   Genes: WP_056065763.1

73. L-proline transport via ABC system
   ATP [cytosol] + H2O [cytosol] + L-Proline [extracellular space] → ADP [cytosol] + H+ [cytosol] + Phosphate [cytosol] + L-Proline [cytosol]
   Genes: WP_056069097.1 or WP_056072895.1

74. Putrescine transport via ABC system, EC 3.6.3.31
   ATP [cytosol] + H2O [cytosol] + Putrescine [extracellular space] → ADP [cytosol] + H+ [cytosol] + Phosphate [cytosol] + Putrescine [cytosol]
   Genes: WP_056069521.1

75. Agmatine/putrescine antiporter (periplasm)
   Agmatine [periplasm] + Putrescine [cytosol] ⇌ Agmatine [cytosol] + Putrescine [periplasm]

76. L-Rhamnose transport (transport mechanism unknown - evidence from biolog data)
   L-Rhamnose [extracellular space] ⇌ L-Rhamnose [cytosol]

77. L-rhamnose transport (ATP-dependent)
   ATP [cytosol] + H2O [cytosol] + L-Rhamnose [extracellular space] → ADP [cytosol] + H+ [cytosol] + Phosphate [cytosol] + L-Rhamnose [cytosol]
   Genes: WP_056069736.1 and WP_056072213.1

78. Tripeptide transport
   ATP [cytosol] + H2O [cytosol] + Serine-glutamine-glycine tripeptide [extracellular space] → ADP [cytosol] + H+ [cytosol] + Phosphate [cytosol] + Serine-glutamine-glycine tripeptide [cytosol]
   Genes: WP_056065763.1 or WP_056072194.1

79. Siderophore Mediated Iron Acquisition: Staphyloferrin A transport via ABC
   ATP [cytosol] + H2O [cytosol] + Iron bound extracellular staphyloferrin B [extracellular space] → ADP [cytosol] + Fe2+ [cytosol] + H+ [cytosol] + Phosphate [cytosol] + Staphyloferrin B [cytosol]
   Genes: WP_056072764.1

80. STFRNBt
   Staphyloferrin B [cytosol] → Staphyloferrin B [extracellular space]
   Genes: WP_056072282.1

81. Siderophore Mediated Iron Acquisition: Staphyloferrin B transport via ABC
   ATP [cytosol] + H2O [cytosol] + Iron bound extracellular staphyloferrin A [extracellular space] → ADP [cytosol] + Fe2+ [cytosol] + H+ [cytosol] + Phosphate [cytosol] + Staphyloferrin A [cytosol]
   Genes: WP_056072764.1

82. Siderophore Mediated Iron Acquisition: Staphyloferrin A export
   ATP [cytosol] + H2O [cytosol] + Staphyloferrin A [cytosol] → ADP [cytosol] + H+ [cytosol] + Phosphate [cytosol] + Staphyloferrin A [extracellular space]
   Genes: WP_056072764.1

83. Spermidine transport via ABC system, EC 3.6.3.31
   ATP [cytosol] + H2O [cytosol] + Spermidine [extracellular space] → ADP [cytosol] + H+ [cytosol] + Phosphate [cytosol] + Spermidine [cytosol]
   Genes: WP_056069521.1

84. Sulfate transport via ABC system, EC 3.6.3.25
   ATP [cytosol] + H2O [cytosol] + Sulfate [extracellular space] → ADP [cytosol] + H+ [cytosol] + Phosphate [cytosol] + Sulfate [cytosol]
   Genes: WP_056069736.1

85. Sulfur diffusion
   Sulfur [extracellular space] ⇌ Sulfur [cytosol]
   Genes: none (spontaneous)

86. Thiamine transport via ABC system
   ATP [cytosol] + H2O [cytosol] + Thiamin [extracellular space] → ADP [cytosol] + H+ [cytosol] + Phosphate [cytosol] + Thiamin [cytosol]
   Genes: WP_056067803.1

87. Thiosulfate transport via ABC system, EC 3.6.3.25
   ATP [cytosol] + H2O [cytosol] + Thiosulfate [extracellular space] → ADP [cytosol] + H+ [cytosol] + Phosphate [cytosol] + Thiosulfate [cytosol]
   Genes: WP_056069736.1

88. Tetracyline/H+ Antiport
   H+ [extracellular space] + Tetracycline [cytosol] → H+ [cytosol] + Tetracycline [extracellular space]
   Genes: WP_157486173.1

89. L-valine transport via ABC system
   ATP [cytosol] + H2O [cytosol] + L-Valine [extracellular space] → ADP [cytosol] + H+ [cytosol] + Phosphate [cytosol] + L-Valine [cytosol]
   Genes: WP_056072895.1

90. D-xylose transport via ABC system
   ATP [cytosol] + H2O [cytosol] + D-Xylose [extracellular space] → ADP [cytosol] + H+ [cytosol] + Phosphate [cytosol] + D-Xylose [cytosol]
   Genes: WP_056072213.1

91. Acetoin transport via ABC system
   R Acetoin [extracellular space] + ATP [cytosol] + H2O [cytosol] → R Acetoin [cytosol] + ADP [cytosol] + H+ [cytosol] + Phosphate [cytosol]
   Genes: WP_056069853.1 or WP_056071972.1

92. Acetoin efflux  via ABC system
   R Acetoin [cytosol] + ATP [cytosol] + H2O [cytosol] → R Acetoin [extracellular space] + ADP [cytosol] + H+ [cytosol] + Phosphate [cytosol]
   Genes: WP_056071972.1

93. Choline transport via ABC system
   ATP [cytosol] + Choline [extracellular space] + H2O [cytosol] → ADP [cytosol] + Choline [cytosol] + H+ [cytosol] + Phosphate [cytosol]
   Genes: WP_056067193.1 or WP_056067658.1 or (WP_056068962.1 and WP_056069736.1)

94. T00114b
   ATP [cytosol] + Choline [cytosol] + H2O [cytosol] → ADP [cytosol] + Choline [extracellular space] + H+ [cytosol] + Phosphate [cytosol]

95. Cobalt (Co+2) transport via diffusion (extracellular to cytoplasm)
   Co2+ [cytosol] ⇌ Co2+ [extracellular space]
   Genes: WP_056066922.1 or WP_056071119.1 or WP_056073794.1

96. Cobalt transport via ABC system
   ATP [cytosol] + Co2+ [extracellular space] + H2O [cytosol] → ADP [cytosol] + Co2+ [cytosol] + H+ [cytosol] + Phosphate [cytosol]
   Genes: WP_056069866.1

97. Copper transport via ABC system, EC 3.6.3.4
   ATP [cytosol] + Copper [extracellular space] + H2O [cytosol] → ADP [cytosol] + Copper [cytosol] + H+ [cytosol] + Phosphate [cytosol]
   Genes: WP_056069132.1

98. Copper export via ATPase, EC 3.6.3.4
   ATP [cytosol] + Copper [cytosol] + H2O [cytosol] → ADP [cytosol] + Copper [extracellular space] + H+ [cytosol] + Phosphate [cytosol]
   Genes: WP_056069132.1 or WP_056069135.1 or (WP_056069132.1 and WP_056069135.1)

99. D-methionine transport via ABC system
   ATP [cytosol] + H2O [cytosol] + D-Methionine [extracellular space] → ADP [cytosol] + H+ [cytosol] + D-Methionine [cytosol] + Phosphate [cytosol]
   Genes: WP_056068962.1 or WP_056069097.1

100. Methionine antiporter
   H+ [extracellular space] + D-Methionine [cytosol] → H+ [cytosol] + D-Methionine [extracellular space]
   Genes: WP_056073726.1

101. Magnesium transport via ABC system, EC 3.6.3.2
   ATP [cytosol] + H2O [cytosol] + Magnesium [extracellular space] → ADP [cytosol] + H+ [cytosol] + Magnesium [cytosol] + Phosphate [cytosol]
   Genes: WP_056066922.1

102. Magnesium transport in/out via permease (no H+)
   Magnesium [cytosol] ⇌ Magnesium [extracellular space]
   Genes: WP_056066341.1 or WP_056066922.1 or WP_056071119.1 or WP_056071536.1 or WP_056073249.1 or WP_056073794.1

103. Nickel transport via ABC system, EC 3.6.3.24
   ATP [cytosol] + H2O [cytosol] + Nickel [extracellular space] → ADP [cytosol] + H+ [cytosol] + Nickel [cytosol] + Phosphate [cytosol]
   Genes: WP_056069097.1

104. Nickel transport in/out via permease(noH+)
   Nickel [cytosol] ⇌ Nickel [extracellular space]
   Genes: WP_056071119.1

105. D-ribose transport via ABC system, EC 3.6.3.17
   ATP [cytosol] + H2O [cytosol] + D-Ribose [extracellular space] → ADP [cytosol] + H+ [cytosol] + Phosphate [cytosol] + D-Ribose [cytosol]
   Genes: WP_056066657.1 or WP_056068018.1

106. D ribose transport out via ABC system
   ATP [cytosol] + H2O [cytosol] + D-Ribose [cytosol] → ADP [cytosol] + H+ [cytosol] + Phosphate [cytosol] + D-Ribose [extracellular space]
   Genes: WP_056068018.1

107. Zinc transport out via antiport
   H+ [extracellular space] + Potassium [extracellular space] + Zinc [cytosol] → H+ [cytosol] + Potassium [cytosol] + Zinc [extracellular space]
   Genes: WP_056070214.1

108. Zinc transport via ABC system, EC 3.6.3.5
   ATP [cytosol] + H2O [cytosol] + Zinc [extracellular space] → ADP [cytosol] + H+ [cytosol] + Phosphate [cytosol] + Zinc [cytosol]
   Genes: WP_056066657.1 or WP_056068398.1 or WP_082482191.1